Valine, leucine and isoleucine biosynthesis in Bacillus thuringiensis
Subsystem of 1428.0 (lanl/friendlyNets), a genome-scale metabolic model of Bacillus thuringiensis. It holds 11 reactions and 15 genes.
The model file names no subsystems; reactions are grouped by the subsystem or pathway that their identifiers have in BiGG, VMH, KEGG or MetaCyc, so a group may be only a fragment of its pathway.

1. acetyl-CoA:3-methyl-2-oxobutanoate C-acetyltransferase (thioester-hydrolysing, carboxymethyl-forming), EC 2.3.3.13, 4.1.3.12
   H2O + Acetyl-CoA + 3-Methyl-2-oxobutanoate -> 2-Isopropylmalate + CoA + H+  (cytosol)
   Genes: WP_000809594.1

2. 2-Isopropylmalate hydro-lyase, EC 4.2.1.33
   2-Isopropylmalate <-> H2O + 2-Isopropylmaleate  (cytosol)
   Genes: WP_000518094.1 or (WP_000433194.1 and WP_000518094.1) or WP_000433194.1

3. 3-Isopropylmalate hydro-lyase, EC 4.2.1.33
   3-Isopropylmalate <-> 2-Isopropylmaleate + H2O  (cytosol)
   Genes: WP_000518094.1 or (WP_000433194.1 and WP_000518094.1) or WP_000433194.1

4. (R)-2,3-Dihydroxy-3-methylpentanoate:NADP+ oxidoreductase (isomerizing), EC 1.1.1.86
   2,3-Dihydroxy-3-methylvalerate + NADP <-> (R)-3-Hydroxy-3-methyl-2-oxopentanoate + NADPH + H+  (cytosol)
   Genes: WP_001151745.1

5. 3-Isopropylmalate:NAD+ oxidoreductase, EC 1.1.1.85
   NAD + 3-Isopropylmalate <-> 2-isopropyl-3-oxosuccinate + NADH + H+  (cytosol)
   Genes: WP_000415388.1

6. 2-Oxo-4-methyl-3-carboxypentanoate decarboxylation
   H+ + 2-isopropyl-3-oxosuccinate -> CO2 + 4MOP  (cytosol)

7. L-Isoleucine:NAD+ oxidoreductase(deaminating), EC 1.4.1.9
   H2O + NAD + L-Isoleucine <-> NADH + NH3 + H+ + 3MOP  (cytosol)
   Genes: WP_000171355.1

8. (R)-2,3-Dihydroxy-3-methylpentanoate hydro-lyase, EC 4.2.1.9
   2,3-Dihydroxy-3-methylvalerate -> H2O + 3MOP  (cytosol)
   Genes: WP_253265882.1 or WP_253265881.1

9. (2R,3S)-3-methylmalate:NAD+ oxidoreductase, EC 1.1.1.85
   NADH + CO2 + 2-Oxobutyrate <-> D-erythro-3-Methylmalate + NAD  (cytosol)
   Genes: WP_000415388.1

10. (R)-2,3-Dihydroxy-3-methylbutanoate:NADP+ oxidoreductase (isomerizing), EC 1.1.1.86
   NADP + 2,3-Dihydroxy-isovalerate <-> 2-Oxo-3-hydroxyisovalerate + NADPH + H+  (cytosol)
   Genes: WP_001151745.1 or WP_130055128.1

11. pyruvate:2-oxobutanoate acetaldehydetransferase (decarboxylating), EC 2.2.1.6
   Pyruvate + H+ + 2-Oxobutyrate -> 2-Aceto-2-hydroxybutanoate + CO2  (cytosol)
   Genes: WP_253265879.1 or WP_253265880.1 or WP_000095839.1 or WP_253265861.1 or WP_014895215.1 or WP_000103522.1